Reactions with no subsystem in Gardnerella vaginalis
Subsystem of 2702.521 (emmamglass/bacterialvaginosis_interactions), a genome-scale metabolic model of Gardnerella vaginalis. It holds 84 reactions and 42 genes.
The model names genes by KEGG entries, such as mbu:Mbur_1899. These are probably homologs, not this organism's own genes.

- 2 GTP <=> 2 PPi + cdiGMP + 2 H+ in the cytosol. Pled (EC 2.7.7.65), encoded by mbu:Mbur_1899 or dto:TOL2_C38020 or cap:CLDAP_13880 or bmx:BMS_2753 or pcay:FRD00_28285.
- Base Q + tRNA guanine <=> tRNA queuine + Guanine in the cytosol. tRNA-guanine:queuine tRNA-ribosyltransferase (EC 2.4.2.29), encoded by gvh:HMPREF9231_0066.
- dTDPglucose <=> dTDP-galactose in the cytosol. dTDPglucose 4-epimerase (EC 5.1.3.2), encoded by con:TQ29_09885 or gva:HMPREF0424_1119.
- UDP-L-arabinofuranose <=> UDP-L-arabinose in the cytosol. Os03g0599800 protein (EC 5.4.99.30), encoded by lacy:A4V08_23345 or gvg:HMPREF0421_20414.
- Selenomethionine + H2O + ATP <=> Se-Adenosylselenomethionine + Phosphate + PPi + H+ in the cytosol. Atp:L-Selenomethione S-Adenosyltransferase (EC 2.5.1.6), encoded by gvh:HMPREF9231_0802.
- NADP + 6-O-phosphonato-alpha-D-glucopyranose <=> NADPH + H+ + 6-phospho-D-glucono-1-5-lactone in the cytosol. Glucose 6-Phosphate Dehydrogenase (G6P-A) (EC 1.1.1.49), encoded by gvg:HMPREF0421_21326.
- N-Acetyl-beta-D-glucosamine + ATP <=> 2-acetamido-2-deoxy-1-O-phosphonato-alpha-D-glucopyranose + ADP + H+ in the cytosol. ATP:N-acetyl-D-glucosamine 1-phosphotransferase (EC 2.7.1.162), encoded by mro:MROS_1678 or cgrn:4412665_01849.
- H2S2O3 + O-Acetyl-L-serine + trdrd <=> Acetate + Sulfite + L-Cysteine + H+ + trdox in the cytosol. O3-Acetyl-L-serine acetate-lyase (adding hydrogen sulfide) (EC 2.5.1.47, 2.5.1.49), encoded by pfla:Pflav_073950 or gvg:HMPREF0421_21031.
- 3 H2O + NADP + H2S <=> NADPH + 5 H+ + Sulfite in the cytosol. Hydrogen Sulfide Nadp Oxidoreductase, no gene assigned.
- L-Cysteine + Dethiobiotin => L-Alanine + 2 H+ + BIOT in the cytosol. biotin synthase (ala-L producing), no gene assigned.
- N-Acetylmuramoyl-Ala + H2O <=> N-Acetyl-D-muramoate + L-Alanine in the cytosol. N-Acetylmuramoyl-Ala amidohydrolase (EC 3.5.1.28), encoded by aur:HMPREF9243_1865 or cth:Cthe_0605 or lbh:Lbuc_2119 or aft:BBF96_05200.
- 0.5 L-Asparagine + 0.05 L-Histidine + 0.05 L-Tryptophan + 0.5 L-Alanine + 0.25 L-Arginine + 0.5 L-Aspartate + 0.05 L-Cysteine + 0.25 L-Glutamine + 0.5 L-Glutamate + 0.5 Glycine + 0.5 L-Isoleucine + 0.5 L-Leucine + 0.5 L-Lysine + 0.25 L-Methionine + 0.5 L-Phenylalanine + 0.25 L-Proline + 0.5 L-Serine + 0.5 L-Threonine + 0.25 L-Tyrosine + 0.5 L-Valine + H2O + 20 ATP => Protein biosynthesis + 20 ADP + 20 Phosphate in the cytosol. Protein biosynthesis, no gene assigned.
- 0.4 Protein biosynthesis + 0.15 RNA transcription + 0.05 DNA replication + 0.05 Lipid + 0.2 Cell Wall polymer + 0.2 Cofactor Pool + 20 H2O + 20 ATP => Biomass + 20 ADP + 20 Phosphate in the cytosol. Biomass Reaction, no gene assigned.
- L-ala-L-gln + H2O <=> L-Alanine + L-Glutamine in the cytosol. aminopeptidase (ala-gln), no gene assigned.
- L-met-L-ala + H2O <=> L-Alanine + L-Methionine in the cytosol. aminopeptidase (met-ala), no gene assigned.
- L-ala-L-his + H2O <=> L-Alanine + L-Histidine in the cytosol. aminopeptidase (ala-his), no gene assigned.
- L-ala-L-leu + H2O <=> L-Alanine + L-Leucine in the cytosol. aminopeptidase (ala-leu), no gene assigned.
- 0.005 BIOT + 0.005 PAN + 0.005 Pyridoxol + 0.005 Folate + 0.005 Nicotinamide + 0.005 ABEE + 0.005 Riboflavin + 0.005 Thiamin + 0.005 Co2+ + 0.005 Mn2+ + 0.005 Mg + 0.005 Na+ + 0.005 Ca2+ + 0.005 Fe2+ + 0.005 K+ + 0.005 Cl- + 0.005 Acetyl-CoA + 0.0005 CoA + 0.0005 FAD + 0.005 NAD + 0.005 NADH + 0.005 NADP + 0.005 NADPH + 0.005 ATP + 0.005 ADP + 0.5 Phosphate + 0.005 PPi + 0.005 GTP + 0.005 GDP => Cofactor Pool in the cytosol. Cofactor Pool, no gene assigned.
- Adenylylselenate + ATP <=> 3'-Phosphoadenylylselenate + ADP + H+ in the cytosol. ATP:adenylylsulfate 3'-phosphotransferase (EC 2.7.1.25), encoded by azt:TSH58p_03810 or pmob:HG718_01310 or rpe:RPE_1761 or abq:ABAZ39_06030 or gak:X907_0578.
- Monocarboxylic acid amide + H2O <=> Carboxylic acid + NH3 in the cytosol. Monocarboxylic acid amide amidohydrolase (EC 3.5.1.4), encoded by vei:Veis_0353 or lagg:B0E33_10030.
- H2O + NAD + UDP-glucose => UDPglucuronate + NADH + 4 H+ in the cytosol. Udp Glucose Nad 6 Oxidoreductase, encoded by sst:SSUST3_0748.
- Cyanoglycoside + H2O <=> Cyanohydrin + D-Glucose in the cytosol. Cyanoglycoside glucohydrolase (EC 3.2.1.21), encoded by now:GBF35_11770.
- Galactose + D-Glucose => LACT + H2O in the cytosol. B-Galactosidase (EC 3.2.1.108, 3.2.1.23), encoded by lrs:PX52LOC_03356 or nao:Y958_30200.
- 2-Hydroxyethyl-ThPP + Pyruvate <=> TPP + (2S)-2-hydroxy-2-methyl-3-oxobutanoate in the cytosol. (S)-2-Acetolactate pyruvate-lyase (carboxylating) (EC 2.2.1.6), encoded by gvh:HMPREF9231_0674.
- 2-Oxobutyrate + 2-Hydroxyethyl-ThPP <=> 2-Aceto-2-hydroxybutanoate + TPP in the cytosol. (S)-2-Aceto-2-hydroxybutanoate pyruvate-lyase (carboxylating) (EC 2.2.1.6), encoded by gvh:HMPREF9231_0674.
- Pyruvate + 2-Hydroxyethyl-ThPP <=> TPP + ALCTT in the cytosol. 2-Acetolactate pyruvate-lyase (carboxylating) (EC 2.2.1.6), encoded by gvh:HMPREF9231_0674.
- Starch <=> Dextrin in the cytosol. Alpha-Amylase, Amy3, Putative / 1,4-Alpha-D-Glucan Glucanohydrolase, Putative (EC 3.2.1.1), encoded by gvg:HMPREF0421_20579 or gvh:HMPREF9231_1307.
- ATP + H2CO3 + Holo-[carboxylase] <=> Carboxybiotin-carboxyl-carrier protein + ADP + Phosphate + H+ in the cytosol. biotin carboxylase (EC 6.3.4.14), encoded by gvg:HMPREF0421_21230.
- 14 Farnesylfarnesylgeraniol + 37 1-4-Dihydroxy-2-naphthoate <=> 27 CO2 + 14 PPi + 135 H+ + 47 2dmmq7 in the cytosol. R05617_c, encoded by gvh:HMPREF9231_0993.
- ATP + D-Fructose <=> ADP + H+ + D-fructose-6-phosphate in the cytosol. Fructokinase (EC 2.7.1.1, 2.7.1.4), encoded by gvh:HMPREF9231_0350.
- tRNA with a 3' cytidine + CTP <=> tRNA with a 3' CC + PPi + H+ in the cytosol. CTP:tRNA cytidylyltransferase (EC 2.7.7.72), encoded by pwo:UX70_C0001G1001.
- tRNA with a 3' CC + ATP <=> tRNA with a 3' CCA end + PPi + H+ in the cytosol. ATP:tRNA adenylyltransferase (EC 2.7.7.72), encoded by pwo:UX70_C0001G1001.
- Se-Adenosylselenohomocysteine + H2O <=> Selenohomocysteine + Adenosine in the cytosol. Se-Adenosylselenohomocysteine hydrolase (EC 3.3.1.1), encoded by gvh:HMPREF9231_1173.
- CDP-1,2-dihexadecanoylglycerol + Glycerol-3-phosphate <=> Phosphatidylglycerophosphate dihexadecanoyl + CMP in the cytosol. Phosphatidylglycerol synthase (n-C16:0) (EC 2.7.8.5), no gene assigned.
- 0.005 Phosphatidylglycerophosphate ditetradecanoyl + 0.005 Phosphatidylglycerol dioctadecanoyl + 0.005 Diglucosyl-1,2 dimyristoylglycerol + 0.005 Monoglucosyl-1,2 dimyristoylglycerol + 0.005 Phosphatidylglycerophosphate dihexadecanoyl + 0.005 Diglucosyl-1,2 dipalmitoylglycerol + 0.005 Monoglucosyl-1,2 dipalmitoylglycerol => Lipid in the cytosol. Lipid composition, no gene assigned.
- 0.5 CTP + 0.5 UTP + 2 ATP + 0.5 GTP + H2O => RNA transcription + 2 ADP + 2 Phosphate + PPi in the cytosol. RNA transcription, no gene assigned.
- 1,2-Diacyl-sn-glycerol dihexadecanoyl + ATP <=> 1,2-dihexadecanoyl-sn-glycerol 3-phosphate + ADP in the cytosol. diacylglycerol kinase (n-C16:0) (EC 2.7.1.107), no gene assigned.
- CDP-1,2-dihexadecanoylglycerol + H2O <=> CMP + H+ + 1,2-dihexadecanoyl-sn-glycerol 3-phosphate in the cytosol. CDP-Diacylglycerol pyrophostatase (n-C16:0) (EC 3.6.1.26), no gene assigned.
- 1-hexadecanoyl-sn-glycerol 3-phosphate + Palmitoyl-CoA <=> CoA + 1,2-dihexadecanoyl-sn-glycerol 3-phosphate in the cytosol. palmitoyl-1-acylglycerol-3-phosphate O-acyltransferase (EC 2.3.1.51), no gene assigned.
- 7 Isopentenyldiphosphate + Farnesyldiphosphate <=> (E,E,E,E,E,E,E,Z,Z) Decaprenyl diphosphate + 7 PPi + 7 H+ in the cytosol. Decaprenyl diphosphate synthase, no gene assigned.
- (E,E,E,E,E,E,E,Z,Z) Decaprenyl diphosphate + Isopentenyldiphosphate <=> PPi + H+ + Bactoprenyl diphosphate in the cytosol. undecaprenyl-diphosphate synthase, no gene assigned.
- 2 K+ [extracellular] + 3 Na+ [extracellular] + H2O [extracellular] + ATP [cytosol] <=> 2 K+ [cytosol] + 3 Na+ [cytosol] + ADP [cytosol] + Phosphate [cytosol] + H+ [cytosol]. Sodium Pump (EC 3.6.3.9, 7.2.2.l), no gene assigned.
- ProtoporphyrinogenIX <=> 6 H+ + Protoporphyrin in the cytosol. protoporphyrinogen oxidase anaerobic, no gene assigned.
- 3 O2 + 6 H+ + ProtoporphyrinogenIX <=> 6 H2O + Protoporphyrin in the cytosol. Protoporphyrinogen oxidase (EC 1.3.3.4), no gene assigned.
- N-Acetyl-beta-D-mannosaminyl-1,4-N-acetyl-D- glucosaminyldiphosphoundecaprenol + CDPglycerol => CMP + Teichoic acid in the cytosol. Teichoic acid biosynthesis, no gene assigned.
- 0.05 Teichoic acid + 1.5 generic peptidoglycan (mass) => Cell Wall polymer in the cytosol. Gram positive cell wall biosynthesis, no gene assigned.
- Undecaprenyl-diphospho-N-acetylmuramoyl-(N-acetylglucosamine)-L-alanyl-gamma-D-glutamyl-L-lysyl-D-alanyl-D-alanine + Undecaprenyl-diphospho-N-acetylmuramoyl--N-acetylglucosamine-L-ala-D-glu-meso-2-6-diaminopimeloyl-D-ala-D-ala + 4 ATP + H2O => generic peptidoglycan (mass) + Bactoprenyl diphosphate + 0.5 D-Alanine + 4 ADP + 4 Phosphate in the cytosol. Peptidoglycan synthesis, no gene assigned.
- L-alanine-D-glutamate-meso-2,6-diaminoheptanedioate-D-alanine + H2O <=> D-Alanine + L-alanine-D-glutamate-meso-2,6-diaminoheptanedioate in the cytosol. tetrapeptide L,D-carboxypeptidase, no gene assigned.
- L-alanine-D-glutamate-meso-2,6-diaminoheptanedioate + ATP + UDP-MurNAc <=> ADP + Phosphate + H+ + UDP-N-acetylmuramoyl-L-alanyl-D-gamma-glutamyl-meso-2-6-diaminopimelate in the cytosol. UDP-N-acetylmuramate:L-alanyl-gamma-D-glutamyl-meso-diaminopimelate ligase, no gene assigned.
- Glycerol-3-phosphate + Myristoyl-ACP <=> 1-tetradecanoyl-sn-glycerol 3-phosphate + ACP in the cytosol. glycerol-3-phosphate acyltransferase (C14:0) (EC 2.3.1.15), no gene assigned.
- 1-tetradecanoyl-sn-glycerol 3-phosphate + H+ + Myristoyl-ACP <=> 1,2-ditetradecanoyl-sn-glycerol 3-phosphate + ACP in the cytosol. 1-tetradecanoyl-sn-glycerol 3-phosphate O-acyltransferase (n-C14:0) (EC 2.3.1.51), no gene assigned.
- 1,2-Diacyl-sn-glycerol ditetradecanoyl + ATP <=> 1,2-ditetradecanoyl-sn-glycerol 3-phosphate + ADP in the cytosol. diacylglycerol kinase (n-C14:0) (EC 2.7.1.107), no gene assigned.
- CDP-1,2-ditetradecanoylglycerol + H2O <=> CMP + H+ + 1,2-ditetradecanoyl-sn-glycerol 3-phosphate in the cytosol. CDP-Diacylglycerol pyrophostatase (n-C14:0) (EC 3.6.1.26), no gene assigned.
- Ornithine + p-hydroxyphenylpyruvate <=> L-Tyrosine + L-Glutamate5-semialdehyde in the cytosol. Ornithine Ketoacid Aminotransferase (EC 2.6.1.13), no gene assigned.
- UDP-glucose + 1,2-Diacyl-sn-glycerol dihexadecanoyl <=> UDP + Monoglucosyl-1,2 dipalmitoylglycerol in the cytosol. palmitoyl-UDP-glucosyltransferase (monoglucosyl), no gene assigned.
- Monoglucosyl-1,2 dipalmitoylglycerol + UDP-glucose <=> Diglucosyl-1,2 dipalmitoylglycerol + UDP in the cytosol. palmitoyl-UDP-glucosyltransferase (diglucosyl), no gene assigned.
- H2O + CoA => Adenosine 3-5-bisphosphate + 2 H+ + Phosphopantetheine in the cytosol. acyl carrier protein synthase, mitochondrial, no gene assigned.
- Adenosine 3-5-bisphosphate + H2O => Phosphate + AMP in the cytosol. 3'(2'),5'-BISPHOSPHATE-NUCLEOTIDASE-RXN (EC 3.1.3.7), encoded by kst:KSMBR1_2007 or gvg:HMPREF0421_20492 or dal:Dalk_2742.
- dATP + 0.5 dCTP + TTP + 0.5 dGTP + 4 ATP + H2O => DNA replication + 4 ADP + 4 Phosphate + PPi in the cytosol. DNA replication, no gene assigned.
- CTP + Sedoheptulose7-phosphate <=> H+ + CDP + Sedoheptulose 1,7-bisphosphate in the cytosol. CTP:Sedoheptulose 7-phosphate 1-phosphotransferase (EC 2.7.1.11), no gene assigned.
- UTP + Sedoheptulose7-phosphate <=> UDP + H+ + Sedoheptulose 1,7-bisphosphate in the cytosol. UTP:Sedoheptulose 7-phosphate 1-phosphotransferase (EC 2.7.1.11), no gene assigned.
- L-Prolinylglycine + H2O => Glycine + 2 H+ + L-Proline in the cytosol. aminopeptidase (pro-gly) (EC 3.4.11.2), no gene assigned.
- NH3 + ribose-5-phosphate + Glyceraldehyde3-phosphate => Pyridoxal phosphate + 4 H2O + Phosphate + H+ in the cytosol. Pyridoxal 5'-Phosphate Synthase (Glutamine Hydrolyzing) (EC 4.3.3.6), no gene assigned.
- 3 Quinolinate + H+ + 5 PRPP => 6 PPi + 13 CO + 3 Nicotinate ribonucleotide in the cytosol. Nicotinate Nucleotide Pyrophosphate Phosphoribosyltransferase Carboxylating, no gene assigned.
- Isopentenyldiphosphate + Farnesylfarnesylgeraniol => Solanesyl diphosphate + PPi + H+ in the cytosol. (E)-Octaprenyl-Diphosphate:Isopentenyl-Diphosphate Octaprenyltranstransferase (EC 2.5.1.-, 2.5.1.84, 2.5.1.85), no gene assigned.
- Solanesyl diphosphate + Isopentenyldiphosphate => PPi + H+ + (2E,6E,10E,14E,18E,22E,26E,30E,34E)-3,7,11,15,19,23,27,31,35,39-decamethyltetraconta-2,6,10,14,18,22,26,30,34,38-decaen-1-yl diphosphate in the cytosol. OPPSYN-RXN (EC 2.5.1.-), no gene assigned.
- (2E,6E,10E,14E,18E,22E,26E,30E,34E)-3,7,11,15,19,23,27,31,35,39-decamethyltetraconta-2,6,10,14,18,22,26,30,34,38-decaen-1-yl diphosphate + Isopentenyldiphosphate => PPi + H+ + Bactoprenyl diphosphate in the cytosol. undecaprenyl-diphosphate synthase, no gene assigned.
- ADP + GTP + H+ <=> H2O + Phosphate + AppppA in the cytosol. 5',5'''-P-1,P-4-tetraphosphate phosphorylase, no gene assigned.
- ATP + CoA + tetracosanoate => Lignoceroyl-CoA + PPi + AMP + H+ in the cytosol. fatty-acid--CoA ligase (n-C24:0), peroxisomal, no gene assigned.
- Lignoceroyl-CoA + 3 H2O + 3 NAD + 3 O2 + 3 CoA <=> 3 NADH + 3 Acetyl-CoA + 3 H2O2 + 3 H+ + strcoa in the cytosol. fatty acid oxidation (tetradecansoyl-CoA), peroxisomal, no gene assigned.
- 6 H2O + 6 NAD + 5 O2 + 6 CoA + Tetradecenoyl-CoA <=> 6 NADH + 7 Acetyl-CoA + 5 H2O2 + 7 H+ in the cytosol. Fatty acid oxidation (double bond on odd num. carbon), peroxisomal, no gene assigned.
- strcoa + 1-octadecanoyl-sn-glycerol 3-phosphate + H+ <=> 1,2-dioctadecanoyl-sn-glycerol 3-phosphate + CoA in the cytosol. stearoyl-1-acylglycerol-3-phosphate O-acyltransferase (EC 2.3.1.51), no gene assigned.
- cardiolipin tetraoctadecanoyl + H2O <=> 1,2-dioctadecanoyl-sn-glycerol 3-phosphate + Phosphatidylglycerol dioctadecanoyl in the cytosol. cardiolipin hydrolase (periplasm, n-C18:0), no gene assigned.
- 2 Phosphatidylglycerol dioctadecanoyl <=> cardiolipin tetraoctadecanoyl + Glycerol in the cytosol. cardiolipin synthase (periplasmic, n-C18:0), no gene assigned.
- UDP-glucose + 1,2-Diacyl-sn-glycerol ditetradecanoyl <=> UDP + Monoglucosyl-1,2 dimyristoylglycerol in the cytosol. myristoyl-UDP-glucosyltransferase (monoglucosyl), no gene assigned.
- UDP-glucose + Monoglucosyl-1,2 dimyristoylglycerol <=> UDP + Diglucosyl-1,2 dimyristoylglycerol in the cytosol. myristoyl-UDP-glucosyltransferase (diglucosyl), no gene assigned.
- H2O + Fructoselysine 6-phosphate <=> L-Lysine + D-glucose-6-phosphate in the cytosol. rxn11511 (EC 3.5.-.-), no gene assigned.
- Glycerol-3-phosphate + CDP-1,2-ditetradecanoylglycerol <=> CMP + Phosphatidylglycerophosphate ditetradecanoyl in the cytosol. Phosphatidylglycerol synthase (n-C14:0) (EC 2.7.8.5), no gene assigned.
- H+ + Glycerol-3-phosphate + Palmitoyl-CoA <=> CoA + 1-hexadecanoyl-sn-glycerol 3-phosphate in the cytosol. Glycerol-3-Phosphate: Acyl-Coa Acyltransferase (16:0) (EC 2.3.1.15), no gene assigned.
- 3 H2O + Selenide + 6 Oxidizedferredoxin <=> 7 H+ + Selenite + 6 Reducedferredoxin in the cytosol. Hydrogen-sulfide:ferredoxin oxidoreductase (EC 1.8.7.1), no gene assigned.
- 3 H2O + 3 NADPH + Selenide <=> 3 NADP + 10 H+ + Selenite in the cytosol. Hydrogen selenide:NADP+ oxidoreductase (EC 1.8.1.2), no gene assigned.
- ATP + NH3 + L-Aspartate => L-Asparagine + ADP + Phosphate + H+ in the cytosol. L-Aspartate:ammonia ligase (ADP-forming) (EC 6.3.1.4), no gene assigned.
- NAD + 2 Formate + 2 Oxidized-ferredoxins <=> NADH + 2 CO2 + H+ + 2 Reduced-ferredoxins in the cytosol. rxn41785_c (EC 1.17.1.11), no gene assigned.
- 40 H2O + 40 ATP + N2 + 12 Reduced-ferredoxins <=> 40 ADP + 40 Phosphate + 2 NH3 + 26 H+ + 3 H2 + 12 Oxidized-ferredoxins in the cytosol. rxn41598_c (EC 1.18.6.2), no gene assigned.